# Cardiolipin Biosynthesis CL(14:1(11Z)/14:1(11Z)/20:1(11Z)/24:1(11Z)) (PW009494)

Organism: Saccharomyces cerevisiae S288C
Source: YMDB

## Proteins
Probable 1-acyl-sn-glycerol-3-phosphate acyltransferase (SLC1, YDL052C, P33333); Glycerol-3-phosphate O-acyltransferase 1 (GPT1, YBL011W, P32784); Glycerol-3-phosphate O-acyltransferase 2 (GPT2, YKR067W, P36148); Lysophospholipid acyltransferase (ALE1, YOR175C, Q08548); CDP-diacylglycerol--glycerol-3-phosphate 3-phosphatidyltransferase (PGS1, YCL004W, P25578); Phosphatidate cytidylyltransferase (CDS1, YBR029C, P38221); Cardiolipin synthase (CRD1, YDL142C, Q07560); Lipase 5 (TGL5, YOR081C, Q12043); Lipase 4 (TGL4, YKR089C, P36165); Phosphatidylglycerophosphatase GEP4, mitochondrial (GEP4, YHR100C, P38812); Taz1p (N1NWI7); Cld1p (N1P9W4); Mitochondrial distribution and morphology protein 35 (MDM35, YKL053C-A, O60200); Mitochondrial distribution and morphology protein 10 (MDM10, YAL010C, P18409); Maintenance of mitochondrial morphology protein 1 (MMM1, YLL006W, P41800); Mitochondrial distribution and morphology protein 34 (MDM34, YGL219C, P53083); Phosphatidate cytidylyltransferase, mitochondrial (TAM41, YGR046W, P53230); Protein UPS1, mitochondrial (UPS1, YLR193C, Q05776); Lysophosphatidic acid:oleoyl-CoA acyltransferase 1 (LOA1, YPR139C, Q06508); Mitochondrial distribution and morphology protein 12 (MDM12, YOL009C, Q92328)

## Metabolites
Coenzyme A; Glycerol 3-phosphate; Pyrophosphate; LPA(16:0/0:0); Cytidine triphosphate; Palmityl-CoA; Dihydroxyacetone phosphate; Cytidine monophosphate; NADPH; NADP; hexadec-2-enoyl-CoA; palmitoyl-CoA; hydron; water; phosphate; PA(16:0/16:1(9Z)); CL(14:1(11Z)/14:1(11Z)/20:1(11Z)/24:1(11Z)); 1-MLCL(0:0/16:0/16:0/16:0); 2-MLCL(16:0/16:0/16:0/0:0); CDP-DG(14:1(11Z)/14:1(11Z)); CDP-DG(20:1(11Z)/24:1(11Z)); PA(14:1(11Z)/14:1(11Z)); PGP(16:0/16:0); PG(16:0/16:0); Glycerone phosphate

## Reactions of these enzymes among the pathway's metabolites
1. PA(14:1(11Z)/14:1(11Z)) + Hydrogen Ion + Cytidine triphosphate => Pyrophosphate + CDP-DG(14:1(11Z)/14:1(11Z)); enzyme: Phosphatidate cytidylyltransferase (CDS1), Phosphatidate cytidylyltransferase, mitochondrial (TAM41)
2. CDP-DG(14:1(11Z)/14:1(11Z)) + Glycerol 3-phosphate => PGP(16:0/16:0) + Hydrogen Ion + Cytidine monophosphate; enzyme: CDP-diacylglycerol--glycerol-3-phosphate 3-phosphatidyltransferase (PGS1)
3. PGP(16:0/16:0) + water => phosphate + PG(16:0/16:0); enzyme: Phosphatidylglycerophosphatase GEP4, mitochondrial (GEP4)
4. PG(16:0/16:0) + CDP-DG(20:1(11Z)/24:1(11Z)) => Cytidine monophosphate + Hydrogen Ion + CL(14:1(11Z)/14:1(11Z)/20:1(11Z)/24:1(11Z)); enzyme: Cardiolipin synthase (CRD1)
5. CL(14:1(11Z)/14:1(11Z)/20:1(11Z)/24:1(11Z)) => 1-MLCL(0:0/16:0/16:0/16:0); enzyme: Cld1p (N1P9W4)
6. 2-MLCL(16:0/16:0/16:0/0:0) => CL(14:1(11Z)/14:1(11Z)/20:1(11Z)/24:1(11Z)); enzyme: Taz1p (N1NWI7)